dTDP-4-O-demethyl-beta-L-noviose biosynthesis in an organism or community that the file does not name
Subsystem of PJ (cumbof/muODE), a genome-scale metabolic model of an organism or community that the file does not name. It holds 3 reactions and 3 genes.

1. dTTP:alpha-D-glucose-1-phosphate thymidylyltransferase (rxn01675_c0), EC 2.7.7.24
   Glucose-1-phosphate + TTP <-> PPi + dTDPglucose  (cytosol)
   Genes: CP102285_1_634

2. dTDPglucose 4,6-hydro-lyase (rxn01997_c0), EC 4.2.1.46
   dTDPglucose -> H2O + dTDP-4-oxo-6-deoxy-D-glucose  (cytosol)
   Genes: CP102285_1_741

3. dTDP-4-dehydro-6-deoxy-D-glucose 3,5-epimerase (rxn02000_c0), EC 5.1.3.13
   dTDP-4-oxo-6-deoxy-D-glucose <-> dTDP-4-oxo-L-rhamnose  (cytosol)
   Genes: CP102285_1_740

Genes: CP102285_1_634, CP102285_1_741, CP102285_1_740